Path2Models BMID000000142339: Retinol metabolism
Organism: Mycobacterium canettii CIPT 140070017
2 reactions and 3 genes.
The model assigns no subsystems; reactions are grouped by the KEGG pathway of their KEGG reaction, so a group may be only a fragment of its pathway. Arrows are two-way because the pipeline did not curate directions.

1. retinol:NAD+ oxidoreductase (MNXR4592_i), EC 1.1.1.1, 1.1.1.105
   H(+) + NADH(2-) + retinal <=> all-trans-retinol + NAD(+)  (intracellular)
   Genes: BN45_20030 or BN45_50127 or BN45_60074

2. retinol: NADP+ oxidoreductase (MNXR4593_i), EC 1.1.1.-, 1.1.1.105, 1.1.1.300
   H(+) + retinal + NADPH <=> all-trans-retinol + NADP(+)  (intracellular)
   Genes: BN45_20030 or BN45_50127 or BN45_60074

Genes: BN45_20030, BN45_50127, BN45_60074